A KEGG organism pathway
Organism: Bifidobacterium animalis subsp. lactis BLC1 (Prokaryotes > Bacteria > Actinomycetota > Bifidobacterium)
Projected from a reference pathway through KEGG orthologs, so not all of it need apply to this organism.

Genes:
* BLC1_0457: LacZ [K01190; EC 3.2.1.23]
* BLC1_0258: beta-galactosidase [K01190; EC 3.2.1.23]
* BLC1_0046: glycoside hydrolase family protein [K01201; EC 3.2.1.45]
* BLC1_1375: glucan endo-1,6-beta-glucosidase [K01201; EC 3.2.1.45]

This pathway is Other glycan degradation - Bifidobacterium animalis subsp. lactis BLC1.
KEGG pathway bbc00511
Class: Metabolism > Glycan biosynthesis and metabolism
